Glycerophospholipid metabolism in Prochlorococcus marinus subsp. pastoris str. CCMP1986
Subsystem of Prochlorococcus MED4 (NWBRaVE/p-hm2-amgs-in-med4), a genome-scale metabolic model of Prochlorococcus marinus subsp. pastoris str. CCMP1986. It holds 3 reactions and 2 genes.

- CTP + Phosphatidate PG => Diphosphate + CDP-diacylglycerol in the cytoplasm. CTP:phosphatidate cytidyltransferase, encoded by COBRAProtein381.
- sn-Glycerol 3-phosphate + CDP-diacylglycerol => CMP + Phosphatidylglycerophosphate in the cytoplasm. CDP-diacylglycerol:sn-glycerol-3-phosphate 3-phosphatidyltransferase, encoded by COBRAProtein297.
- H2O + Phosphatidylglycerophosphate => Orthophosphate + Phosphatidylglycerol in the cytoplasm. Phosphatidylglycerophosphate phosphohydrolase, no gene assigned.

Genes: COBRAProtein381, COBRAProtein297